One subsystem of Alcanivorax-pacificus (paromita98/RECONSTRUCTION-OF-GENOME-SCALE-METABOLIC-MODEL), a genome-scale metabolic model of Isoalcanivorax pacificus: 9 reactions and 3 genes.

- Adenylosuccinate ⇌ AMP + Fumarate in the cytosol. N6-(1,2-dicarboxyethyl)AMP AMP-lyase (fumarate-forming) (EC 4.3.2.2), encoded by NZ_CP004387_1_1985497_1984142. KEGG R01083; MetaNetX MNXR95493.
- SAICAR ⇌ H+ + Fumarate + AICAR in the cytosol. 1-(5'-Phosphoribosyl)-5-amino-4-(N-succinocarboxamide)-imidazole AMP-lyase (EC 4.3.2.2), encoded by NZ_CP004387_1_1985497_1984142. MetaNetX MNXR95494.
- 10-Formyltetrahydrofolate + AICAR ⇌ Tetrahydrofolate + FAICAR in the cytosol. 10-Formyltetrahydrofolate:5'-phosphoribosyl-5-amino-4-imidazolecarboxamide formyltransferase (EC 2.1.2.3), encoded by NZ_CP004387_1_3160408_3161967. KEGG R04560; MetaNetX MNXR95639.
- H2O + IMP ⇌ FAICAR in the cytosol. IMP 1,2-hydrolase (decyclizing) (EC 3.5.4.10), encoded by NZ_CP004387_1_3160408_3161967. KEGG R01127; MetaNetX MNXR100783.
- ATP + H2CO3 + AIR → Phosphate + H+ + ADP + 5-phosphoribosyl-5-carboxyaminoimidazole in the cytosol. 5-amino-1-(5-phospho-D-ribosyl)imidazole:carbon-dioxide ligase (ADP-forming) (EC 6.3.4.18), no gene assigned. KEGG R07404; MetaNetX MNXR111053.
- 5-phosphoribosyl-5-carboxyaminoimidazole ⇌ 5'-Phosphoribosyl-4-carboxy-5-aminoimidazole in the cytosol. 5-carboxyamino-1-(5-phospho-D-ribosyl)imidazole carboxymutase (EC 5.4.99.18), no gene assigned. KEGG R07405; MetaNetX MNXR95645.
- ATP + L-Aspartate + 5'-Phosphoribosyl-4-carboxy-5-aminoimidazole → Phosphate + H+ + ADP + SAICAR in the cytosol. 1-(5-Phosphoribosyl)-5-amino-4-carboxyimidazole:L-aspartate ligase (ADP-forming) (EC 6.3.2.6), encoded by NZ_CP004387_1_1438671_1439378. MetaNetX MNXR103158.
- ATP + H2CO3 + AIR → Phosphate + H+ + ADP + 5'-Phosphoribosyl-4-carboxy-5-aminoimidazole in the cytosol. NCAIR synthetase and NCAIR mutase (EC 6.3.4.18), no gene assigned.
- H2O + CO2 + ATP + AIR → Phosphate + 2 H+ + ADP + 5'-Phosphoribosyl-4-carboxy-5-aminoimidazole in the cytosol. phosphoribosylaminoimidazole carboxylase (ATP-dependent) (EC 6.3.4.18), no gene assigned.

Genes: NZ_CP004387_1_1985497_1984142, NZ_CP004387_1_3160408_3161967, NZ_CP004387_1_1438671_1439378

Subsystem: inosine-5'-phosphate biosynthesis I